A KEGG organism pathway
Organism: Saccharolobus solfataricus 98/2 (Prokaryotes > Archaea > Thermoproteota > Saccharolobus)
Derived from the reference map by orthology, which does not show that the pathway is active here.

Reaction sequence 1 (genes listed for only part of it):
1. L-Arginine => Agmatine. Reaction R00566. No gene is listed for this step.
2. Agmatine => Putrescine. Agmatine + H2O <=> Putrescine + Urea (R01157, EC 3.5.3.11). Catalysed by agmatinase: Ssol_0543, Ssol_1421.
3. New starting compound: S-Adenosyl-L-methionine => S-Adenosylmethioninamine. S-Adenosyl-L-methionine + H+ <=> S-Adenosylmethioninamine + CO2 (R00178, EC 4.1.1.50). Catalysed by S-adenosylmethionine decarboxylase: Ssol_1606, Ssol_1650.
4. S-Adenosylmethioninamine + Putrescine => Spermidine. S-Adenosylmethioninamine + Putrescine <=> 5'-Methylthioadenosine + Spermidine (R01920, EC 2.5.1.16). Catalysed by spermidine synthase: Ssol_1812.

Further reactions:
(S)-1-Pyrroline-5-carboxylate <=> L-Proline. L-Proline + NADP+ <=> (S)-1-Pyrroline-5-carboxylate + NADPH + H+ (R01251, EC 1.5.1.2). Catalysed by pyrroline-5-carboxylate reductase: Ssol_1475.
(S)-1-Pyrroline-5-carboxylate <=> L-Proline. L-Proline + NAD+ <=> (S)-1-Pyrroline-5-carboxylate + NADH + H+ (R01248, EC 1.5.1.2). Catalysed by pyrroline-5-carboxylate reductase: Ssol_1475.
4-Guanidinobutanamide => 4-Guanidinobutanoate. 4-Guanidinobutanamide + H2O <=> 4-Guanidinobutanoate + Ammonia (R03180, EC 3.5.1.4). Catalysed by amidase: Ssol_2848.
Creatinine <=> Creatine. Creatinine + H2O <=> Creatine (R01884, EC 3.5.2.10). Catalysed by creatinine amidohydrolase: Ssol_0649.
Creatinine => N-Methylhydantoin. Creatinine + H2O <=> N-Methylhydantoin + Ammonia (R02922, EC 3.5.4.21). Catalysed by cytosine/creatinine deaminase: Ssol_0584.
N-Methylhydantoin <=> N-Carbamoylsarcosine. ATP + N-Methylhydantoin + 2 H2O <=> ADP + Orthophosphate + N-Carbamoylsarcosine (R03187, EC 3.5.2.14). Catalysed by N-methylhydantoinase A: Ssol_0728, Ssol_2447; N-methylhydantoinase B: Ssol_0727, Ssol_2446.
L-1-Pyrroline-3-hydroxy-5-carboxylate => Hydroxyproline. Hydroxyproline + NAD+ <=> L-1-Pyrroline-3-hydroxy-5-carboxylate + NADH + H+ (R03291, EC 1.5.1.2). Catalysed by pyrroline-5-carboxylate reductase: Ssol_1475.
L-1-Pyrroline-3-hydroxy-5-carboxylate => Hydroxyproline. Hydroxyproline + NADP+ <=> L-1-Pyrroline-3-hydroxy-5-carboxylate + NADPH + H+ (R03293, EC 1.5.1.2). Catalysed by pyrroline-5-carboxylate reductase: Ssol_1475.
L-erythro-4-Hydroxyglutamate => (4R)-4-Hydroxy-2-oxoglutarate. L-erythro-4-Hydroxyglutamate + 2-Oxoglutarate <=> (4R)-4-Hydroxy-2-oxoglutarate + L-Glutamate (R05052, EC 2.6.1.1). Catalysed by aspartate aminotransferase: Ssol_1877.
Peptide => L-Proline. Peptide + H2O <=> L-Proline + Peptide (R00135, EC 3.4.11.5). Catalysed by proline iminopeptidase: Ssol_0858.

Name of this pathway: Arginine and proline metabolism - Saccharolobus solfataricus 98/2
KEGG pathway sol00330
Class: Metabolism > Amino acid metabolism
